Pathway: Sulfur cycle - Clostridium botulinum B1 Okra
KEGG pathway cbb01320
Organism: Clostridium botulinum B1 Okra (Prokaryotes > Bacteria > Clostridia > Clostridium)
Genes are placed on KEGG's reference pathway by orthology. The organism may not use every step.
Class: Pathway map

Reactions
  Hydrogen sulfide => L-Cysteine. O-Acetyl-L-serine + Hydrogen sulfide <=> L-Cysteine + Acetate (R00897, EC 2.5.1.47). Catalysed by cysteine synthase: CLD_0028, cysK (CLD_0570), cysK (CLD_3390).

Modules complete in this genome
  Cysteine biosynthesis, serine => cysteine (M00021)
